A KEGG organism pathway
Organism: Bathycoccus prasinos (Eukaryotes > Plants > Green algae > Mamiellophyceae)
The steps and any description are KEGG's general ones. This genome's genes are matched to them by orthology.

## Reaction sequence 1
1) D-Fructose 6-phosphate => D-Glucosamine 6-phosphate. L-Glutamine + D-Fructose 6-phosphate <=> L-Glutamate + D-Glucosamine 6-phosphate (R00768, EC 2.6.1.16). Catalysed by glutamine---fructose-6-phosphate transaminase (isomerizing): Bathy03g04790.
2) D-Glucosamine 6-phosphate => N-Acetyl-D-glucosamine 6-phosphate. Acetyl-CoA + D-Glucosamine 6-phosphate <=> CoA + N-Acetyl-D-glucosamine 6-phosphate (R02058, EC 2.3.1.4). Catalysed by glucosamine-phosphate N-acetyltransferase: Bathy06g00390.
3) N-Acetyl-D-glucosamine 6-phosphate <=> N-Acetyl-alpha-D-glucosamine 1-phosphate (R08193, EC 5.4.2.3). Catalysed by phosphoacetylglucosamine mutase: Bathy16g00950.
4) N-Acetyl-alpha-D-glucosamine 1-phosphate => UDP-N-acetyl-alpha-D-glucosamine. UTP + N-Acetyl-alpha-D-glucosamine 1-phosphate <=> Diphosphate + UDP-N-acetyl-alpha-D-glucosamine (R00416, EC 2.7.7.23). Catalysed by UDP-N-acetylglucosamine/UDP-N-acetylgalactosamine diphosphorylase: Bathy13g00110.

## Reaction sequence 2
1) UDP-glucose => UDP-glucuronate. UDP-glucose + H2O + 2 NAD+ <=> UDP-glucuronate + 2 NADH + 2 H+ (R00286, EC 1.1.1.22). Catalysed by UDPglucose 6-dehydrogenase: Bathy17g01700.
2) UDP-glucuronate => UDP-D-xylose. UDP-glucuronate <=> UDP-D-xylose + CO2 (R01384, EC 4.1.1.35). Catalysed by UDP-glucuronate decarboxylase: Bathy10g04160.
3) UDP-D-xylose <=> UDP-L-arabinose. UDP-L-arabinose <=> UDP-D-xylose (R01473, EC 5.1.3.5). Catalysed by UDP-arabinose 4-epimerase: Bathy10g02700.

## Reaction sequence 3
1) GDP-mannose => GDP-4-dehydro-6-deoxy-D-mannose. GDP-mannose <=> GDP-4-dehydro-6-deoxy-D-mannose + H2O (R00888, EC 4.2.1.47). Catalysed by GDPmannose 4,6-dehydratase: Bathy08g01940.
2) GDP-4-dehydro-6-deoxy-D-mannose => GDP-L-fucose. GDP-L-fucose + NADP+ <=> GDP-4-dehydro-6-deoxy-D-mannose + NADPH + H+ (R05692, EC 1.1.1.271). Catalysed by GDP-L-fucose synthase: Bathy07g03150.

## Reaction sequence 4
1) UDP-glucose <=> UDP-alpha-D-galactose (R00291, EC 5.1.3.2). Catalysed by UDP-glucose 4-epimerase: Bathy08g02150.
2) UDP-alpha-D-galactose <=> UDP-alpha-D-galactofuranose (R00505, EC 5.4.99.9). Catalysed by UDP-galactopyranose mutase: Bathy06g02980, Bathy14g03350.

## Reaction sequence 5 (genes listed for only part of it)
1) D-Ribulose 5-phosphate => D-Arabinose 5-phosphate. D-Arabinose 5-phosphate <=> D-Ribulose 5-phosphate (R01530, EC 5.3.1.13). Catalysed by arabinose-5-phosphate isomerase: Bathy02g02830, Bathy08g02240.
2) D-Arabinose 5-phosphate => 3-Deoxy-D-manno-octulosonate 8-phosphate. 3-Deoxy-D-manno-octulosonate 8-phosphate + Orthophosphate <=> Phosphoenolpyruvate + D-Arabinose 5-phosphate + H2O (R03254, EC 2.5.1.55). Catalysed by 2-dehydro-3-deoxyphosphooctonate aldolase (KDO 8-P synthase): Bathy14g02020.
3) 3-Deoxy-D-manno-octulosonate 8-phosphate => 3-Deoxy-D-manno-octulosonate. Reaction R03350. No gene is listed for this step.
4) 3-Deoxy-D-manno-octulosonate => CMP-3-deoxy-D-manno-octulosonate. CTP + 3-Deoxy-D-manno-octulosonate <=> Diphosphate + CMP-3-deoxy-D-manno-octulosonate (R03351, EC 2.7.7.38). Catalysed by 3-deoxy-manno-octulosonate cytidylyltransferase (CMP-KDO synthetase): Bathy09g02860, Bathy16g00720.

## Reaction sequence 6 (genes listed for only part of it)
1) alpha-D-Glucose => alpha-D-Glucose 6-phosphate. Reaction R01786 or R02189. No gene is listed for this step.
2) alpha-D-Glucose 6-phosphate => D-Glucose 1-phosphate. D-Glucose 1-phosphate <=> alpha-D-Glucose 6-phosphate (R00959, EC 5.4.2.2). Catalysed by phosphoglucomutase: Bathy08g00430.
3) D-Glucose 1-phosphate => UDP-glucose. UTP + D-Glucose 1-phosphate <=> Diphosphate + UDP-glucose (R00289, EC 2.7.7.64). Catalysed by UDP-sugar pyrophosphorylase: Bathy17g01210.

## Reaction sequence 7 (genes listed for only part of it)
1) D-Fructose 6-phosphate <=> D-Mannose 6-phosphate. D-Mannose 6-phosphate <=> D-Fructose 6-phosphate (R00772, EC 5.3.1.8). Catalysed by mannose-6-phosphate isomerase: Bathy02g00270.
2) D-Mannose 6-phosphate <=> D-Mannose 1-phosphate (R01818, EC 5.4.2.8). Catalysed by phosphomannomutase: Bathy01g01430.
3) D-Mannose 1-phosphate => GDP-mannose. Reaction R00885. No gene is listed for this step.

## Further reactions
N-Acetylneuraminate 9-phosphate => N-Acetylneuraminate. N-Acetylneuraminate 9-phosphate + H2O <=> N-Acetylneuraminate + Orthophosphate (R01805, EC 3.1.3.29). Catalysed by N-acylneuraminate-9-phosphatase: Bathy06g05120.
N-Acetyl-alpha-D-galactosamine 1-phosphate => UDP-N-acetyl-D-galactosamine. UTP + N-Acetyl-alpha-D-galactosamine 1-phosphate <=> Diphosphate + UDP-N-acetyl-D-galactosamine (R10183, EC 2.7.7.83). Catalysed by UDP-N-acetylglucosamine/UDP-N-acetylgalactosamine diphosphorylase: Bathy13g00110.
UDP-glucose => UDP-4-dehydro-6-deoxy-D-glucose. UDP-glucose <=> UDP-4-dehydro-6-deoxy-D-glucose + H2O (R00293, EC 4.2.1.76). Catalysed by UDP-glucose 4,6-dehydratase: Bathy03g05580, Bathy19g00080.
D-Glucuronate 1-phosphate => UDP-glucuronate. UTP + D-Glucuronate 1-phosphate <=> Diphosphate + UDP-glucuronate (R01381, EC 2.7.7.64). Catalysed by UDP-sugar pyrophosphorylase: Bathy17g01210.
beta-L-Arabinose 1-phosphate => UDP-L-arabinose. UTP + beta-L-Arabinose 1-phosphate <=> Diphosphate + UDP-L-arabinose (R03077, EC 2.7.7.64). Catalysed by UDP-sugar pyrophosphorylase: Bathy17g01210.
UDP-glucuronate <=> UDP-D-galacturonate (R01385, EC 5.1.3.6). Catalysed by UDP-glucuronate 4-epimerase: Bathy06g00370, Bathy09g01180.
D-Glucose 1-phosphate => ADP-glucose. ATP + D-Glucose 1-phosphate <=> Diphosphate + ADP-glucose (R00948, EC 2.7.7.27). Catalysed by glucose-1-phosphate adenylyltransferase: Bathy04g03100, Bathy04g04110, Bathy08g01200.
GDP-mannose <=> GDP-L-galactose (R00889, EC 5.1.3.18). Catalysed by GDP-D-mannose 3', 5'-epimerase: Bathy09g00960.
GDP-mannose <=> GDP-L-gulose (R07672, EC 5.1.3.18). Catalysed by GDP-D-mannose 3', 5'-epimerase: Bathy09g00960.
alpha-D-Glucose 6-phosphate <=> D-Fructose 6-phosphate (R13199, EC 5.3.1.9). Catalysed by glucose-6-phosphate isomerase: Bathy13g00670.
UDP-glucose => UDP-6-sulfoquinovose. UDP-glucose + Sulfite <=> UDP-6-sulfoquinovose + H2O (R05775, EC 3.13.1.1). Catalysed by UDP-sulfoquinovose synthase: Bathy11g03660.
UDP-L-arabinose <=> UDP-L-arabinofuranose (R09009, EC 5.4.99.9). Catalysed by UDP-galactopyranose mutase: Bathy06g02980, Bathy14g03350.
D-Fructose => D-Fructose 6-phosphate. ATP + D-Fructose <=> ADP + D-Fructose 6-phosphate (R00760, EC 2.7.1.4). Catalysed by fructokinase: Bathy04g03450.
N-Acetyl-D-galactosamine => N-Acetyl-alpha-D-galactosamine 1-phosphate. N-Acetyl-D-galactosamine + ATP <=> N-Acetyl-alpha-D-galactosamine 1-phosphate + ADP (R08967, EC 2.7.1.157). Catalysed by N-acetylgalactosamine kinase: Bathy01g01320.

The pathway described above: Biosynthesis of nucleotide sugars - Bathycoccus prasinos
KEGG pathway bpg01250
Class: Pathway map

## Modules complete in this genome
UDP-GlcNAc biosynthesis, eukaryotes, Fru-6P => UDP-GlcNAc (M00892)
GDP-L-Fuc biosynthesis, GDP-Man => GDP-L-Fuc (M01016)
UDP-Xyl/L-Ara biosynthesis, UDP-Glc => UDP-Xyl => UDP-L-Ala (M00997)
UDP-GlcA/GalA biosynthesis, UDP-Glc => UDP-GlcA => UDP-GalA (M00999)
UDP-Galf biosynthesis, UDP-Glc => UDP-Galf (M01004)
